PWY-8279 in Brevundimonas naejangsanensis
Subsystem of Brevundimonas-naejangsanensis (paromita98/RECONSTRUCTION-OF-GENOME-SCALE-METABOLIC-MODEL), a genome-scale metabolic model of Brevundimonas naejangsanensis. It holds 87 reactions and 11 genes.

1. Butanoate:CoA ligase (AMP-forming), EC 6.2.1.3
   ATP + CoA + Butyrate -> PPi + H+ + AMP + Butyryl-CoA  (cytosol)

2. Palmitate:CoA ligase (AMP-forming), EC 6.2.1.3
   ATP + CoA + Palmitate -> PPi + H+ + AMP + Palmitoyl-CoA  (cytosol)

3. FACOAL140(ISO), EC 6.2.1.3
   ATP + CoA + fa1 -> PPi + AMP + fa1coa  (cytosol)

4. FACOAL150(anteiso), EC 6.2.1.3
   ATP + CoA + fa4 -> PPi + AMP + fa4coa  (cytosol)

5. FACOAL150(ISO), EC 6.2.1.3
   ATP + CoA + fa3 -> PPi + AMP + fa3coa  (cytosol)

6. FACOAL160(ISO), EC 6.2.1.3
   ATP + CoA + fa6 -> PPi + AMP + fa6coa  (cytosol)

7. FACOAL170(anteiso), EC 6.2.1.3
   ATP + CoA + fa12 -> PPi + AMP + fa12coa  (cytosol)

8. FACOAL170(ISO), EC 6.2.1.3
   ATP + CoA + fa11 -> PPi + AMP + fa11coa  (cytosol)

9. (3R)-3-Hydroxybutanoyl-[acyl-carrier-protein] hydro-lyase, EC 4.2.1.59, 4.2.1.58, 4.2.1.60, 4.2.1.61
   (R)-3-Hydroxybutanoyl-[acyl-carrier protein] -> H2O + But-2-enoyl-[acyl-carrier protein]  (cytosol)
   Genes: NZ_CP032707_1_980989_981471

10. 3-hydroxyacyl-[acyl-carrier-protein] dehydratase (n-C4:0), EC 4.2.1.59, 4.2.1.58, 4.2.1.60, 4.2.1.61
   (R)-3-Hydroxyacyl-[acyl-carrier protein] <-> H2O + But-2-enoyl-[acyl-carrier protein]  (cytosol)
   Genes: NZ_CP032707_1_980989_981471

11. (3R)-3-Hydroxybutanoyl-[acyl-carrier-protein] hydro-lyase, EC 2.3.1.86
   D-3-Hydroxyhexanoyl-[acp] <-> H2O + (2E)-Hexenoyl-[acp]  (cytosol)
   Genes: NZ_CP032707_1_187914_189416 or NZ_CP032707_1_2546047_2547633 or NZ_CP032707_1_980989_981471

12. Hexanoyl-[acyl-carrier protein]:oxoacyl- and enoyl-reducing and thioester-hydrolysing), EC 2.3.1.86, 2.3.1.85
   H+ + NADPH + (2E)-Hexenoyl-[acp] -> NADP + Hexanoyl-ACP  (cytosol)
   Genes: NZ_CP032707_1_1225646_1224885 or NZ_CP032707_1_187914_189416 or NZ_CP032707_1_2546047_2547633

13. hexanoyl-[acyl-carrier protein]:malonyl-[acyl-carrier-protein] C-acyltransferase (decarboxylating), EC 2.3.1.179, 2.3.1.41
   H+ + Hexanoyl-ACP + Malonyl-acyl-carrierprotein- -> CO2 + 3-oxooctanoyl-acp + ACP  (cytosol)
   Genes: NZ_CP032707_1_187914_189416 or NZ_CP032707_1_2507340_2506090 or NZ_CP032707_1_2546047_2547633 or NZ_CP032707_1_2792809_2791844 or NZ_CP032707_1_32510_31239 or NZ_CP032707_1_981574_982797

14. (3R)-3-Hydroxyoctanoyl-[acyl-carrier-protein]:NADP+ oxidoreductase, EC 2.3.1.86
   NADP + (R)-3-Hydroxyoctanoyl-[acyl-carrier protein] <-> H+ + NADPH + 3-oxooctanoyl-acp  (cytosol)
   Genes: NZ_CP032707_1_187914_189416 or NZ_CP032707_1_2546047_2547633 or NZ_CP032707_1_33795_33058

15. (3R)-3-Hydroxypalmitoyl-[acyl-carrier-protein] hydro-lyase, EC 2.3.1.86
   R-3-hydroxypalmitoyl-acyl-carrierprotein- <-> H2O + (2E)-Hexadecenoyl-[acp]  (cytosol)
   Genes: NZ_CP032707_1_187914_189416 or NZ_CP032707_1_2546047_2547633 or NZ_CP032707_1_980989_981471

16. trans hexadecenoyl-[acp] reductase (NADPH, B-specific), EC 1.3.1.39, 1.3.1.10
   H+ + NADPH + (2E)-Hexadecenoyl-[acp] <-> NADP + Palmitoyl-ACP  (cytosol)
   Genes: NZ_CP032707_1_1225646_1224885

17. 3-oxoacyl-[acyl-carrier-protein] synthase (n-C18:0), EC 2.3.1.179, 2.3.1.41
   H+ + Malonyl-acyl-carrierprotein- + Palmitoyl-ACP -> CO2 + ACP + 3-Oxooctadecanoyl-[acyl-carrier protein]  (cytosol)
   Genes: NZ_CP032707_1_2507340_2506090 or NZ_CP032707_1_32510_31239 or NZ_CP032707_1_981574_982797

18. 3-oxoacyl-[acyl-carrier-protein] reductase (n-C18:0), EC 1.1.1.100
   H+ + NADPH + 3-Oxooctadecanoyl-[acyl-carrier protein] <-> NADP + R-3-Hydroxyoctadecanoyl-acyl-carrierprotein-  (cytosol)
   Genes: NZ_CP032707_1_33795_33058

19. 3-hydroxyacyl-[acyl-carrier-protein] dehydratase (n-C18:0), EC 4.2.1.59, 4.2.1.58, 4.2.1.60, 4.2.1.61
   R-3-Hydroxyoctadecanoyl-acyl-carrierprotein- -> H2O + trans-octadec-2-enoyl-[acyl-carrier protein]  (cytosol)
   Genes: NZ_CP032707_1_980989_981471

20. (3R)-3-Hydroxybutanoyl-[acyl-carrier-protein] hydro-lyase, EC 2.3.1.86
   (R)-3-Hydroxyoctanoyl-[acyl-carrier protein] -> H2O + (2E)-Octenoyl-[acp]  (cytosol)
   Genes: NZ_CP032707_1_187914_189416 or NZ_CP032707_1_2546047_2547633 or NZ_CP032707_1_980989_981471

21. Octanoyl-[acyl-carrier protein]:malonyl-CoA C-acyltransferase(decarboxylating, oxoacyl- and enoyl-reducing and thioester-hydrolysing), EC 2.3.1.86, 2.3.1.85
   H+ + NADPH + (2E)-Octenoyl-[acp] -> NADP + Octanoyl-ACP  (cytosol)
   Genes: NZ_CP032707_1_1225646_1224885 or NZ_CP032707_1_187914_189416 or NZ_CP032707_1_2546047_2547633

22. Octanoyl-[acyl-carrier protein]:malonyl-[acyl-carrier-protein] C-acyltransferase (decarboxylating), EC 2.3.1.179, 2.3.1.41
   H+ + Octanoyl-ACP + Malonyl-acyl-carrierprotein- -> CO2 + 3-oxodecanoyl-acp + ACP  (cytosol)
   Genes: NZ_CP032707_1_187914_189416 or NZ_CP032707_1_2507340_2506090 or NZ_CP032707_1_2546047_2547633 or NZ_CP032707_1_2792809_2791844 or NZ_CP032707_1_32510_31239 or NZ_CP032707_1_981574_982797

23. (3R)-3-Hydroxydecanoyl-[acyl-carrier-protein]:NADP+ oxidoreductase, EC 2.3.1.86
   H+ + NADPH + 3-oxodecanoyl-acp -> NADP + (R)-3-Hydroxydecanoyl-[acyl-carrier protein]  (cytosol)
   Genes: NZ_CP032707_1_187914_189416 or NZ_CP032707_1_2546047_2547633 or NZ_CP032707_1_33795_33058

24. (3R)-3-Hydroxybutanoyl-[acyl-carrier-protein] hydro-lyase, EC 2.3.1.86
   (R)-3-Hydroxydecanoyl-[acyl-carrier protein] <-> H2O + (2E)-Decenoyl-[acp]  (cytosol)
   Genes: NZ_CP032707_1_187914_189416 or NZ_CP032707_1_2546047_2547633 or NZ_CP032707_1_980989_981471

25. fatty-acyl-ACP hydrolase, EC 3.1.2.14
   H2O + Octanoyl-ACP -> H+ + ACP + octanoate  (cytosol)

26. octanoyl-CoA ligase, EC 6.2.1.3
   ATP + CoA + octanoate -> PPi + H+ + AMP + Octanoyl-CoA  (cytosol)

27. (3R)-3-Hydroxypalmitoyl-[acyl-carrier-protein] hydro-lyase, EC 2.3.1.86
   HMA <-> H2O + (2E)-Tetradecenoyl-[acp]  (cytosol)
   Genes: NZ_CP032707_1_187914_189416 or NZ_CP032707_1_2546047_2547633 or NZ_CP032707_1_980989_981471

28. (3R)-3-Hydroxypalmitoyl-[acyl-carrier-protein]:NADP+ oxidoreductase, EC 2.3.1.86
   NADP + R-3-hydroxypalmitoyl-acyl-carrierprotein- <-> H+ + NADPH + 3-oxohexadecanoyl-acp  (cytosol)
   Genes: NZ_CP032707_1_187914_189416 or NZ_CP032707_1_2546047_2547633 or NZ_CP032707_1_33795_33058

29. (3R)-3-Hydroxyhexanoyl-[acyl-carrier-protein]:NADP+ oxidoreductase, EC 2.3.1.86
   NADP + D-3-Hydroxyhexanoyl-[acp] <-> H+ + NADPH + 3-Oxohexanoyl-[acp]  (cytosol)
   Genes: NZ_CP032707_1_187914_189416 or NZ_CP032707_1_2546047_2547633 or NZ_CP032707_1_33795_33058

30. (3R)-3-Hydroxybutanoyl-[acyl-carrier protein]:NADP+ oxidoreductase, EC 2.3.1.86
   NADP + (R)-3-Hydroxybutanoyl-[acyl-carrier protein] <-> H+ + NADPH + Acetoacetyl-ACP  (cytosol)
   Genes: NZ_CP032707_1_187914_189416 or NZ_CP032707_1_2546047_2547633 or NZ_CP032707_1_33795_33058

31. (3R)-3-Hydroxydodecanoyl-[acyl-carrier-protein]:NADP+ oxidoreductase, EC 2.3.1.86
   NADP + D-3-Hydroxydodecanoyl-[acp] <-> H+ + NADPH + 3-oxododecanoyl-acp  (cytosol)
   Genes: NZ_CP032707_1_187914_189416 or NZ_CP032707_1_2546047_2547633 or NZ_CP032707_1_33795_33058

32. (3R)-3-Hydroxytetradecanoyl-[acyl-carrier-protein]:NADP+ oxidoreductase, EC 2.3.1.86
   NADP + HMA <-> H+ + NADPH + 3-oxotetradecanoyl-acp  (cytosol)
   Genes: NZ_CP032707_1_187914_189416 or NZ_CP032707_1_2546047_2547633 or NZ_CP032707_1_33795_33058

33. Tetradecanoyl-[acyl-carrier protein]:malonyl-[acyl-carrier-protein] C-acyltransferase (decarboxylating), EC 2.3.1.179, 2.3.1.41
   H+ + Myristoyl-ACP + Malonyl-acyl-carrierprotein- -> CO2 + 3-oxohexadecanoyl-acp + ACP  (cytosol)
   Genes: NZ_CP032707_1_187914_189416 or NZ_CP032707_1_2507340_2506090 or NZ_CP032707_1_2546047_2547633 or NZ_CP032707_1_2792809_2791844 or NZ_CP032707_1_32510_31239 or NZ_CP032707_1_981574_982797

34. butyryl-[acyl-carrier protein]:malonyl-[acyl-carrier-protein] C-acyltransferase (decarboxylating), EC 2.3.1.179, 2.3.1.41
   H+ + Butyryl-ACP + Malonyl-acyl-carrierprotein- -> CO2 + 3-Oxohexanoyl-[acp] + ACP  (cytosol)
   Genes: NZ_CP032707_1_187914_189416 or NZ_CP032707_1_2507340_2506090 or NZ_CP032707_1_2546047_2547633 or NZ_CP032707_1_2792809_2791844 or NZ_CP032707_1_32510_31239 or NZ_CP032707_1_981574_982797

35. Decanoyl-[acyl-carrier protein]:malonyl-[acyl-carrier-protein] C-acyltransferase (decarboxylating), EC 2.3.1.179, 2.3.1.41
   H+ + Decanoyl-ACP + Malonyl-acyl-carrierprotein- -> CO2 + 3-oxododecanoyl-acp + ACP  (cytosol)
   Genes: NZ_CP032707_1_187914_189416 or NZ_CP032707_1_2507340_2506090 or NZ_CP032707_1_2546047_2547633 or NZ_CP032707_1_2792809_2791844 or NZ_CP032707_1_32510_31239 or NZ_CP032707_1_981574_982797

36. Dodecanoyl-[acyl-carrier protein]: malonyl-CoA C-acyltransferase(decarboxylating, oxoacyl- and enoyl-reducing and thioester-hydrolysing), EC 2.3.1.86, 2.3.1.85
   H+ + NADPH + (2E)-Dodecenoyl-[acp] -> NADP + Dodecanoyl-ACP  (cytosol)
   Genes: NZ_CP032707_1_1225646_1224885 or NZ_CP032707_1_187914_189416 or NZ_CP032707_1_2546047_2547633

37. dodecanoyl-[acyl-carrier-protein]:malonyl-[acyl-carrier-protein] C-acyltransferase (decarboxylating), EC 2.3.1.179, 2.3.1.41
   H+ + Dodecanoyl-ACP + Malonyl-acyl-carrierprotein- -> CO2 + 3-oxotetradecanoyl-acp + ACP  (cytosol)
   Genes: NZ_CP032707_1_187914_189416 or NZ_CP032707_1_2507340_2506090 or NZ_CP032707_1_2546047_2547633 or NZ_CP032707_1_2792809_2791844 or NZ_CP032707_1_32510_31239 or NZ_CP032707_1_981574_982797

38. Dodecanoyl-[acyl-carrier-protein] hydrolase, EC 3.1.2.21
   H2O + Dodecanoyl-ACP -> H+ + ACP + ddca  (cytosol)
   Genes: NZ_CP032707_1_1718529_1720898 or NZ_CP032707_1_2501430_2499004

39. acyl-coenzyme A ligase, EC 6.2.1.3
   ATP + CoA + ddca -> PPi + H+ + AMP + Lauroyl-CoA  (cytosol)

40. Acyl-[acyl-carrier protein]:NADP+ oxidoreductase (A-specific), EC 1.3.1.39, 1.3.1.10
   H+ + NADPH + trans-2,3-Dehydroacyl-[acyl-carrier protein] -> NADP + Acyl-[acyl-carrier protein]  (cytosol)
   Genes: NZ_CP032707_1_1225646_1224885

41. (3R)-3-Hydroxypalmitoyl-[acyl-carrier protein] hydro-lyase, EC 4.2.1.59, 4.2.1.58, 4.2.1.60, 4.2.1.61
   R-3-hydroxypalmitoyl-acyl-carrierprotein- <-> H2O + 2-Hexadecenoyl-[acyl-carrier protein]  (cytosol)
   Genes: NZ_CP032707_1_980989_981471

42. 3-oxoacyl-[acyl-carrier-protein] synthase (n-C12:1), EC 2.3.1.179, 2.3.1.41
   H+ + Malonyl-acyl-carrierprotein- + cis-dec-3-enoyl-[acyl-carrier protein] -> CO2 + ACP + 3-oxo-cis-dodec-5-enoyl-[acyl-carrier protein]  (cytosol)
   Genes: NZ_CP032707_1_2507340_2506090 or NZ_CP032707_1_32510_31239 or NZ_CP032707_1_981574_982797

43. 3-oxoacyl-[acyl-carrier-protein] reductase (n-C12:1), EC 1.1.1.100
   H+ + NADPH + 3-oxo-cis-dodec-5-enoyl-[acyl-carrier protein] <-> NADP + (R)-3-hydroxy-cis-dodec-5-enoyl-[acyl-carrier protein]  (cytosol)
   Genes: NZ_CP032707_1_33795_33058

44. 3-hydroxyacyl-[acyl-carrier-protein] dehydratase (n-C12:1), EC 4.2.1.59, 4.2.1.58, 4.2.1.60, 4.2.1.61
   (R)-3-hydroxy-cis-dodec-5-enoyl-[acyl-carrier protein] -> H2O + trans-3-cis-5-dodecenoyl-[acyl-carrier protein]  (cytosol)
   Genes: NZ_CP032707_1_980989_981471

45. 3-oxoacyl-[acyl-carrier-protein] synthase (n-C14:1), EC 2.3.1.179, 2.3.1.41
   H+ + Malonyl-acyl-carrierprotein- + cis-dodec-5-enoyl-[acyl-carrier protein] -> CO2 + ACP + 3-oxo-cis-myristol-7-eoyl-[acyl-carrier protein]  (cytosol)
   Genes: NZ_CP032707_1_2507340_2506090 or NZ_CP032707_1_32510_31239 or NZ_CP032707_1_981574_982797

46. 3-oxoacyl-[acyl-carrier-protein] reductase (n-C14:1), EC 1.1.1.100
   H+ + NADPH + 3-oxo-cis-myristol-7-eoyl-[acyl-carrier protein] <-> NADP + (R)-3-hydroxy-cis-myristol-7-eoyl-[acyl-carrier protein]  (cytosol)
   Genes: NZ_CP032707_1_33795_33058

47. 3-hydroxyacyl-[acyl-carrier-protein] dehydratase (n-C14:1), EC 4.2.1.59, 4.2.1.58, 4.2.1.60, 4.2.1.61
   (R)-3-hydroxy-cis-myristol-7-eoyl-[acyl-carrier protein] -> H2O + trans-3-cis-7-myristoleoyl-[acyl-carrier protein]  (cytosol)
   Genes: NZ_CP032707_1_980989_981471

48. 3-oxoacyl-[acyl-carrier-protein] synthase (n-C16:1), EC 2.3.1.179, 2.3.1.41
   H+ + Malonyl-acyl-carrierprotein- + Tetradecenoyl-ACP -> CO2 + ACP + 3-oxo-cis-palm-9-eoyl-[acyl-carrier protein]  (cytosol)
   Genes: NZ_CP032707_1_2507340_2506090 or NZ_CP032707_1_32510_31239 or NZ_CP032707_1_981574_982797

49. 3-oxoacyl-[acyl-carrier-protein] reductase (n-C16:1), EC 1.1.1.100
   H+ + NADPH + 3-oxo-cis-palm-9-eoyl-[acyl-carrier protein] <-> NADP + (R)-3-hydroxy-cis-palm-9-eoyl-[acyl-carrier protein]  (cytosol)
   Genes: NZ_CP032707_1_33795_33058

50. 3-hydroxyacyl-[acyl-carrier-protein] dehydratase (n-C16:1), EC 4.2.1.59, 4.2.1.58, 4.2.1.60, 4.2.1.61
   (R)-3-hydroxy-cis-palm-9-eoyl-[acyl-carrier protein] -> H2O + trans-3-cis-9-palmitoleoyl-[acyl-carrier protein]  (cytosol)
   Genes: NZ_CP032707_1_980989_981471

51. 3-oxoacyl-[acyl-carrier-protein] synthase (n-C18:1), EC 2.3.1.179, 2.3.1.41
   H+ + Malonyl-acyl-carrierprotein- + Hexadecenoyl-ACP -> CO2 + ACP + 3-oxo-cis-vacc-11-enoyl-[acyl-carrier protein]  (cytosol)
   Genes: NZ_CP032707_1_2507340_2506090 or NZ_CP032707_1_32510_31239 or NZ_CP032707_1_981574_982797

52. 3-oxoacyl-[acyl-carrier-protein] reductase (n-C18:1), EC 1.1.1.100
   H+ + NADPH + 3-oxo-cis-vacc-11-enoyl-[acyl-carrier protein] <-> NADP + (R)-3-hydroxy-cis-vacc-11-enoyl-[acyl-carrier protein]  (cytosol)
   Genes: NZ_CP032707_1_33795_33058

53. 3-hydroxyacyl-[acyl-carrier-protein] dehydratase (n-C18:1), EC 4.2.1.59, 4.2.1.58, 4.2.1.60, 4.2.1.61
   (R)-3-hydroxy-cis-vacc-11-enoyl-[acyl-carrier protein] -> H2O + trans-3-cis-11-vacceoyl-[acyl-carrier protein]  (cytosol)
   Genes: NZ_CP032707_1_980989_981471

54. fatty-acyl-ACP hydrolase, EC 3.1.2.14
   H2O + Decanoyl-ACP -> H+ + ACP + Decanoate  (cytosol)

55. fatty-acid--CoA ligase (decanoate), peroxisomal, EC 6.2.1.3
   ATP + CoA + Decanoate -> PPi + H+ + AMP + Decanoyl-CoA  (cytosol)

56. fatty-acyl-ACP hydrolase, EC 3.1.2.14
   H2O + Myristoyl-ACP -> H+ + ACP + Myristic acid  (cytosol)

57. acyl-coenzyme A ligase, EC 6.2.1.3
   ATP + CoA + Myristic acid -> PPi + H+ + AMP + Myristoyl-CoA  (cytosol)

58. fatty-acid-CoA ligase (decanoate transport via vectoral Co-A coupling), EC 6.2.1.3
   ATP [cytosol] + CoA [cytosol] + H+ [extracellular space] + Decanoate [extracellular space] -> PPi [cytosol] + 2 H+ [cytosol] + AMP [cytosol] + Decanoyl-CoA [cytosol]

59. fatty-acid-CoA ligase (dodecanoate transport via vectoral Co-A coupling), EC 6.2.1.3
   ATP [cytosol] + CoA [cytosol] + H+ [extracellular space] + ddca [extracellular space] -> PPi [cytosol] + 2 H+ [cytosol] + AMP [cytosol] + Lauroyl-CoA [cytosol]

60. fatty-acid-CoA ligase (tetradecanoate transport via vectoral Co-A coupling), EC 6.2.1.3
   ATP [cytosol] + CoA [cytosol] + H+ [extracellular space] + Myristic acid [extracellular space] -> PPi [cytosol] + 2 H+ [cytosol] + AMP [cytosol] + Myristoyl-CoA [cytosol]

61. fatty-acid-CoA ligase (tetradecenoate transport via vectoral Co-A coupling), EC 6.2.1.3
   ATP [cytosol] + CoA [cytosol] + H+ [extracellular space] + tetradecenoate [extracellular space] -> PPi [cytosol] + H+ [cytosol] + AMP [cytosol] + Tetradecenoyl-CoA [cytosol]

62. fatty-acid-CoA ligase (hexadecanoate transport via vectoral Co-A coupling), EC 6.2.1.3
   ATP [cytosol] + CoA [cytosol] + H+ [extracellular space] + Palmitate [extracellular space] -> PPi [cytosol] + 2 H+ [cytosol] + AMP [cytosol] + Palmitoyl-CoA [cytosol]

63. fatty-acid-CoA ligase (hexadecenoate transport via vectoral Co-A coupling), EC 6.2.1.3
   ATP [cytosol] + CoA [cytosol] + H+ [extracellular space] + hexadecenoate [extracellular space] -> PPi [cytosol] + H+ [cytosol] + AMP [cytosol] + Hexadecenoyl-CoA [cytosol]

64. fatty-acid-CoA ligase (octadecanoate transport via vectoral Co-A coupling), EC 6.2.1.3
   ATP [cytosol] + CoA [cytosol] + H+ [extracellular space] + ocdca [extracellular space] -> PPi [cytosol] + 2 H+ [cytosol] + AMP [cytosol] + strcoa [cytosol]

65. fatty-acid-CoA ligase (octadecenoate transport via vectoral Co-A coupling), EC 6.2.1.3
   ATP [cytosol] + CoA [cytosol] + H+ [extracellular space] + octadecenoate [extracellular space] -> PPi [cytosol] + H+ [cytosol] + AMP [cytosol] + Octadecenoyl-CoA [cytosol]

66. fatty-acid-CoA ligase (hexanoate transport via vectoral Co-A coupling), EC 6.2.1.3
   ATP [cytosol] + CoA [cytosol] + H+ [extracellular space] + Hexanoate [extracellular space] -> PPi [cytosol] + 2 H+ [cytosol] + AMP [cytosol] + Hexanoyl-CoA [cytosol]

67. fatty-acid-CoA ligase (octanoate transport via vectoral Co-A coupling), EC 6.2.1.3
   ATP [cytosol] + CoA [cytosol] + H+ [extracellular space] + octanoate [extracellular space] -> PPi [cytosol] + 2 H+ [cytosol] + AMP [cytosol] + Octanoyl-CoA [cytosol]

68. fatty-acid--CoA ligase (octadecynoate), EC 6.2.1.3
   ATP + CoA + octadecynoate -> PPi + AMP + Octadecynoyl-CoA  (cytosol)

69. fatty-acyl-ACP hydrolase, EC 3.1.2.14
   H2O + Octadecanoyl-ACP -> H+ + ACP + ocdca  (cytosol)

70. acyl-coenzyme A ligase, EC 6.2.1.3
   ATP + CoA + ocdca -> PPi + H+ + AMP + strcoa  (cytosol)

71. fatty-acid--CoA ligase (Iso-C16:1), EC 6.2.1.3
   ATP + CoA + Fatty acid (Iso-C16:1) <-> PPi + H+ + AMP + Iso-C16:1 CoA  (cytosol)

72. fatty-acid--CoA ligase (anteiso-C17:1), EC 6.2.1.3
   ATP + CoA + Fatty acid (Anteiso-C17:1) <-> PPi + H+ + AMP + Anteiso-C17:1 CoA  (cytosol)

73. fatty-acid--CoA ligase (Iso-C17:1), EC 6.2.1.3
   ATP + CoA + Fatty acid (Iso-C17:1) <-> PPi + H+ + AMP + Iso-C17:1 CoA  (cytosol)

74. fatty-acid--CoA ligase (Iso-C14:0), EC 6.2.1.3
   ATP + CoA + fa1 -> PPi + AMP + Iso-C14:0 CoA  (cytosol)

75. fatty-acid--CoA ligase (anteiso-C15:0), EC 6.2.1.3
   ATP + CoA + fa4 -> PPi + AMP + Anteiso-C15:0 CoA  (cytosol)

76. fatty-acid--CoA ligase (Iso-C15:0), EC 6.2.1.3
   ATP + CoA + fa3 -> PPi + AMP + Iso-C15:0 CoA  (cytosol)

77. fatty-acid--CoA ligase (Iso-C16:0), EC 6.2.1.3
   ATP + CoA + fa6 -> PPi + AMP + Iso-C16:0 CoA  (cytosol)

78. fatty-acid--CoA ligase (Iso-C17:0), EC 6.2.1.3
   ATP + CoA + fa11 -> PPi + AMP + Iso-C17:0 CoA  (cytosol)

79. acyl coa transferase (c18:1(c9)), EC 6.2.1.3
   ATP + CoA + Oleate -> PPi + H+ + AMP + cis-octadec-9-enoyl-coa  (cytosol)

80. b-ketoacyl synthetase (Iso-C14:0), EC 2.3.1.179, 2.3.1.41
   12 H+ + 8 NADPH + 4 Malonyl-acyl-carrierprotein- + Iso-C6:0 ACP -> 4 H2O + 4 CO2 + 8 NADP + 4 ACP + Iso-C14:0 ACP  (cytosol)
   Genes: NZ_CP032707_1_2507340_2506090 or NZ_CP032707_1_32510_31239 or NZ_CP032707_1_981574_982797

81. b-ketoacyl synthetase (Iso-C15:0), EC 2.3.1.179, 2.3.1.41
   12 H+ + 8 NADPH + 4 Malonyl-acyl-carrierprotein- + Iso-C7:0 ACP -> 4 H2O + 4 CO2 + 8 NADP + 4 ACP + iso-C15:0 ACP  (cytosol)
   Genes: NZ_CP032707_1_2507340_2506090 or NZ_CP032707_1_32510_31239 or NZ_CP032707_1_981574_982797

82. b-ketoacyl synthetase (C15:0), EC 2.3.1.179, 2.3.1.41
   15 H+ + 10 NADPH + 5 Malonyl-acyl-carrierprotein- + Fatty Acid (n-C5:0 ACP) -> 5 H2O + 5 CO2 + 10 NADP + 5 ACP + pentadecanoyl-ACP (n-C15:0ACP)  (cytosol)
   Genes: NZ_CP032707_1_2507340_2506090 or NZ_CP032707_1_32510_31239 or NZ_CP032707_1_981574_982797

83. b-ketoacyl synthetase (Iso-C16:0), EC 2.3.1.179, 2.3.1.41
   15 H+ + 10 NADPH + 5 Malonyl-acyl-carrierprotein- + Iso-C6:0 ACP -> 5 H2O + 5 CO2 + 10 NADP + 5 ACP + Iso-C16:0 ACP  (cytosol)
   Genes: NZ_CP032707_1_2507340_2506090 or NZ_CP032707_1_32510_31239 or NZ_CP032707_1_981574_982797

84. b-ketoacyl synthetase (C17:0), EC 2.3.1.179, 2.3.1.41
   18 H+ + 12 NADPH + 6 Malonyl-acyl-carrierprotein- + Fatty Acid (n-C5:0 ACP) -> 6 H2O + 6 CO2 + 12 NADP + 6 ACP + heptadecanoyl-ACP (n-C17:0ACP)  (cytosol)
   Genes: NZ_CP032707_1_2507340_2506090 or NZ_CP032707_1_32510_31239 or NZ_CP032707_1_981574_982797

85. MALONYL-ACPDECARBOX-RXN, EC 2.3.1.179, 2.3.1.41
   H+ + Malonyl-acyl-carrierprotein- -> CO2 + Acetyl-ACP  (cytosol)
   Genes: NZ_CP032707_1_2507340_2506090 or NZ_CP032707_1_32510_31239 or NZ_CP032707_1_981574_982797

86. Acyl-[acyl-carrier-protein]:malonyl-[acyl-carrier-protein] C-acyltransferase (decarboxylating), EC 2.3.1.179, 2.3.1.41
   H+ + Malonyl-acyl-carrierprotein- + Acetyl-ACP -> CO2 + Acetoacetyl-ACP + ACP  (cytosol)
   Genes: NZ_CP032707_1_187914_189416 or NZ_CP032707_1_2507340_2506090 or NZ_CP032707_1_2546047_2547633 or NZ_CP032707_1_2792809_2791844 or NZ_CP032707_1_32510_31239 or NZ_CP032707_1_981574_982797

87. RXN-9548, EC 3.1.2.14
   H2O + Stearoyl-[acyl-carrier protein] -> H+ + ACP + ocdca  (cytosol)

Genes: NZ_CP032707_1_980989_981471, NZ_CP032707_1_187914_189416, NZ_CP032707_1_2546047_2547633, NZ_CP032707_1_33795_33058, NZ_CP032707_1_2507340_2506090, NZ_CP032707_1_2792809_2791844, NZ_CP032707_1_32510_31239, NZ_CP032707_1_981574_982797, NZ_CP032707_1_1225646_1224885, NZ_CP032707_1_1718529_1720898, NZ_CP032707_1_2501430_2499004